A KEGG organism pathway
Organism: Moraxella catarrhalis 25240 (Prokaryotes > Bacteria > other Gammaproteobacteria > Moraxella)
Derived from the reference map by orthology, which does not show that the pathway is active here.

[Reaction sequence 1]
Step 1: 5-Phospho-alpha-D-ribose 1-diphosphate + L-Glutamine => 5-Phosphoribosylamine. 5-Phosphoribosylamine + Diphosphate + L-Glutamate <=> L-Glutamine + 5-Phospho-alpha-D-ribose 1-diphosphate + H2O (R01072, EC 2.4.2.14). Catalysed by amidophosphoribosyltransferase: purF (DR90_956).
Step 2: 5-Phosphoribosylamine => 5'-Phosphoribosylglycinamide. ATP + 5-Phosphoribosylamine + Glycine <=> ADP + Orthophosphate + 5'-Phosphoribosylglycinamide (R04144, EC 6.3.4.13). Catalysed by phosphoribosylamine---glycine ligase: purD (DR90_996).
Step 3: 5'-Phosphoribosylglycinamide => 5'-Phosphoribosyl-N-formylglycinamide. 10-Formyltetrahydrofolate + 5'-Phosphoribosylglycinamide <=> Tetrahydrofolate + 5'-Phosphoribosyl-N-formylglycinamide (R04325, EC 2.1.2.2). Catalysed by phosphoribosylglycinamide formyltransferase 1: purN (DR90_1340).
Step 4: 5'-Phosphoribosyl-N-formylglycinamide => 2-(Formamido)-N1-(5'-phosphoribosyl)acetamidine. ATP + 5'-Phosphoribosyl-N-formylglycinamide + L-Glutamine + H2O <=> ADP + Orthophosphate + 2-(Formamido)-N1-(5'-phosphoribosyl)acetamidine + L-Glutamate (R04463, EC 6.3.5.3). Catalysed by phosphoribosylformylglycinamidine synthase: purL (DR90_1780).
Step 5: 2-(Formamido)-N1-(5'-phosphoribosyl)acetamidine => Aminoimidazole ribotide. ATP + 2-(Formamido)-N1-(5'-phosphoribosyl)acetamidine <=> ADP + Orthophosphate + Aminoimidazole ribotide (R04208, EC 6.3.3.1). Catalysed by phosphoribosylformylglycinamidine cyclo-ligase: purM (DR90_1341).
Step 6: Aminoimidazole ribotide => 5-Carboxyamino-1-(5-phospho-D-ribosyl)imidazole. ATP + Aminoimidazole ribotide + HCO3- <=> ADP + Orthophosphate + 5-Carboxyamino-1-(5-phospho-D-ribosyl)imidazole (R07404, EC 6.3.4.18). Catalysed by 5-(carboxyamino)imidazole ribonucleotide synthase: purK (DR90_1492).
Step 7: 5-Carboxyamino-1-(5-phospho-D-ribosyl)imidazole <=> 1-(5-Phospho-D-ribosyl)-5-amino-4-imidazolecarboxylate (R07405, EC 5.4.99.18). Catalysed by 5-(carboxyamino)imidazole ribonucleotide mutase: purE (DR90_1491).
Step 8: 1-(5-Phospho-D-ribosyl)-5-amino-4-imidazolecarboxylate <=> 1-(5'-Phosphoribosyl)-5-amino-4-(N-succinocarboxamide)-imidazole. ATP + 1-(5-Phospho-D-ribosyl)-5-amino-4-imidazolecarboxylate + L-Aspartate <=> ADP + Orthophosphate + 1-(5'-Phosphoribosyl)-5-amino-4-(N-succinocarboxamide)-imidazole (R04591, EC 6.3.2.6). Catalysed by phosphoribosylaminoimidazole-succinocarboxamide synthase: purC (DR90_1665).
Step 9: 1-(5'-Phosphoribosyl)-5-amino-4-(N-succinocarboxamide)-imidazole <=> 1-(5'-Phosphoribosyl)-5-amino-4-imidazolecarboxamide. 1-(5'-Phosphoribosyl)-5-amino-4-(N-succinocarboxamide)-imidazole <=> Fumarate + 1-(5'-Phosphoribosyl)-5-amino-4-imidazolecarboxamide (R04559, EC 4.3.2.2). Catalysed by adenylosuccinate lyase: purB (DR90_1327).
Step 10: 1-(5'-Phosphoribosyl)-5-amino-4-imidazolecarboxamide => 1-(5'-Phosphoribosyl)-5-formamido-4-imidazolecarboxamide. 10-Formyltetrahydrofolate + 1-(5'-Phosphoribosyl)-5-amino-4-imidazolecarboxamide <=> Tetrahydrofolate + 1-(5'-Phosphoribosyl)-5-formamido-4-imidazolecarboxamide (R04560, EC 2.1.2.3). Catalysed by phosphoribosylaminoimidazolecarboxamide formyltransferase / IMP cyclohydrolase: purH (DR90_1306).
Step 11: 1-(5'-Phosphoribosyl)-5-formamido-4-imidazolecarboxamide <=> IMP. IMP + H2O <=> 1-(5'-Phosphoribosyl)-5-formamido-4-imidazolecarboxamide (R01127, EC 3.5.4.10). Catalysed by phosphoribosylaminoimidazolecarboxamide formyltransferase / IMP cyclohydrolase: purH.

[Reaction sequence 2]
Step 1: IMP => Xanthosine 5'-phosphate. IMP + NAD+ + H2O <=> Xanthosine 5'-phosphate + NADH + H+ (R01130, EC 1.1.1.205). Catalysed by IMP dehydrogenase: guaB (DR90_1419).
Step 2: Xanthosine 5'-phosphate => GMP. ATP + Xanthosine 5'-phosphate + Ammonia <=> AMP + Diphosphate + GMP (R01230, EC 6.3.5.2). Catalysed by GMP synthase (glutamine-hydrolysing): guaA (DR90_71). Alternatively: ATP + Xanthosine 5'-phosphate + L-Glutamine + H2O <=> AMP + Diphosphate + GMP + L-Glutamate (R01231, EC 6.3.5.2). Catalysed by GMP synthase (glutamine-hydrolysing): guaA.
Step 3: GMP <=> GDP. ATP + GMP <=> ADP + GDP (R00332, EC 2.7.4.8). Catalysed by guanylate kinase: gmk (DR90_1553).
Step 4: GDP <=> GTP. ATP + GDP <=> ADP + GTP (R00330, EC 2.7.4.6). Catalysed by nucleoside-diphosphate kinase: ndk (DR90_1046).

[Reaction sequence 3]
Step 1: IMP => N6-(1,2-Dicarboxyethyl)-AMP. GTP + IMP + L-Aspartate <=> GDP + Orthophosphate + N6-(1,2-Dicarboxyethyl)-AMP (R01135, EC 6.3.4.4). Catalysed by adenylosuccinate synthase: purA (DR90_1067).
Step 2: N6-(1,2-Dicarboxyethyl)-AMP => AMP. N6-(1,2-Dicarboxyethyl)-AMP <=> Fumarate + AMP (R01083, EC 4.3.2.2). Catalysed by adenylosuccinate lyase: purB.
Step 3: AMP <=> ADP. ATP + AMP <=> 2 ADP (R00127, EC 2.7.4.3). Catalysed by adenylate kinase: DR90_684.
Step 4: ADP <=> ATP. ATP + NDP <=> ADP + Nucleoside triphosphate (R00331, EC 2.7.4.6). Catalysed by nucleoside-diphosphate kinase: ndk.

[Reaction sequence 4]
Step 1: ADP => dADP. dADP + Thioredoxin disulfide + H2O <=> Thioredoxin + ADP (R02017, EC 1.17.4.1). Catalysed by ribonucleoside-diphosphate reductase alpha chain: DR90_1031; ribonucleoside-diphosphate reductase beta chain: nrdB (DR90_1148), DR90_981.
Step 2: dADP <=> dATP. ATP + dADP <=> ADP + dATP (R01137, EC 2.7.4.6). Catalysed by nucleoside-diphosphate kinase: ndk.
Step 3: New starting compound: GDP => dGDP. dGDP + Thioredoxin disulfide + H2O <=> GDP + Thioredoxin (R02019, EC 1.17.4.1). Catalysed by ribonucleoside-diphosphate reductase alpha chain: DR90_1031; ribonucleoside-diphosphate reductase beta chain: nrdB, DR90_981.
Step 4: dGDP <=> dGTP. ATP + dGDP <=> ADP + dGTP (R01857, EC 2.7.4.6). Catalysed by nucleoside-diphosphate kinase: ndk.
Step 5: New starting compound: CDP => dCDP. dCDP + Thioredoxin disulfide + H2O <=> Thioredoxin + CDP (R02024, EC 1.17.4.1). Catalysed by ribonucleoside-diphosphate reductase alpha chain: DR90_1031; ribonucleoside-diphosphate reductase beta chain: nrdB, DR90_981.
Step 6: dCDP => dCTP. ATP + dCDP <=> ADP + dCTP (R02326, EC 2.7.4.6). Catalysed by nucleoside-diphosphate kinase: ndk.
Step 7: New starting compound: UDP => dUDP. dUDP + Thioredoxin disulfide + H2O <=> Thioredoxin + UDP (R02018, EC 1.17.4.1). Catalysed by ribonucleoside-diphosphate reductase alpha chain: DR90_1031; ribonucleoside-diphosphate reductase beta chain: nrdB, DR90_981.
Step 8: dUDP => dUTP. ATP + dUDP <=> ADP + dUTP (R02331, EC 2.7.4.6). Catalysed by nucleoside-diphosphate kinase: ndk.

[Reaction sequence 5 (genes listed for only part of it)]
Step 1: AMP => IMP. Reaction R00181. No gene is listed for this step.
Step 2: IMP => Inosine. IMP + H2O <=> Inosine + Orthophosphate (R01126, EC 3.1.3.5). Catalysed by 5'-nucleotidase: DR90_1588.
Step 3: From the substrate of step 1: AMP => Adenosine. AMP + H2O <=> Adenosine + Orthophosphate (R00183, EC 3.1.3.5). Catalysed by 5'-nucleotidase: DR90_1588.
Step 4: Adenosine => Inosine. Adenosine + H2O <=> Inosine + Ammonia (R01560, EC 3.5.4.4). Catalysed by purine-nucleoside/S-methyl-5'-thioadenosine phosphorylase / adenosine deaminase: DR90_847.
Step 5: Inosine <=> Hypoxanthine. Inosine + Orthophosphate <=> Hypoxanthine + alpha-D-Ribose 1-phosphate (R01863, EC 2.4.2.1). Catalysed by purine-nucleoside/S-methyl-5'-thioadenosine phosphorylase / adenosine deaminase: DR90_847.
Step 6: Hypoxanthine => Xanthine. Reaction R01768 or R01769. No gene is listed for this step.
Step 7: Xanthine => Urate. Reaction R02103 or R02107. No gene is listed for this step.

[Reaction sequence 6 (genes listed for only part of it)]
Step 1: GMP => Guanosine. GMP + H2O <=> Guanosine + Orthophosphate (R01227, EC 3.1.3.5). Catalysed by 5'-nucleotidase: DR90_1588.
Step 2: Guanosine <=> Guanine. Guanosine + Orthophosphate <=> Guanine + alpha-D-Ribose 1-phosphate (R02147, EC 2.4.2.1). Catalysed by purine-nucleoside/S-methyl-5'-thioadenosine phosphorylase / adenosine deaminase: DR90_847.
Step 3: Guanine => Xanthine. Reaction R01676. No gene is listed for this step.
Step 4: Xanthine => Urate. Reaction R02103 or R02107. No gene is listed for this step.

[Further reactions]
* D-Ribose 5-phosphate => 5-Phospho-alpha-D-ribose 1-diphosphate. ATP + D-Ribose 5-phosphate <=> AMP + 5-Phospho-alpha-D-ribose 1-diphosphate (R01049, EC 2.7.6.1). Catalysed by ribose-phosphate pyrophosphokinase: prs (DR90_1719).
* 1-(5'-Phosphoribosyl)-5-amino-4-imidazolecarboxamide <=> 5-Amino-4-imidazolecarboxyamide. 1-(5'-Phosphoribosyl)-5-amino-4-imidazolecarboxamide + Diphosphate <=> 5-Amino-4-imidazolecarboxyamide + 5-Phospho-alpha-D-ribose 1-diphosphate (R04378, EC 2.4.2.7). Catalysed by adenine phosphoribosyltransferase: DR90_1295.
* Hypoxanthine => IMP. IMP + Diphosphate <=> Hypoxanthine + 5-Phospho-alpha-D-ribose 1-diphosphate (R01132, EC 2.4.2.8). Catalysed by hypoxanthine phosphoribosyltransferase: hpt (DR90_1444).
* dAMP <=> dADP. ATP + dAMP <=> ADP + dADP (R01547, EC 2.7.4.3). Catalysed by adenylate kinase: DR90_684.
* dAMP <=> Deoxyadenosine. dAMP + H2O <=> Deoxyadenosine + Orthophosphate (R02088, EC 3.1.3.5). Catalysed by 5'-nucleotidase: DR90_1588.
* AMP <=> Adenine. AMP + Diphosphate <=> Adenine + 5-Phospho-alpha-D-ribose 1-diphosphate (R00190, EC 2.4.2.7). Catalysed by adenine phosphoribosyltransferase: DR90_1295.
* Adenosine <=> Adenine. Adenosine + Orthophosphate <=> Adenine + alpha-D-Ribose 1-phosphate (R01561, EC 2.4.2.1). Catalysed by purine-nucleoside/S-methyl-5'-thioadenosine phosphorylase / adenosine deaminase: DR90_847.
* Xanthine => Xanthosine 5'-phosphate. Xanthosine 5'-phosphate + Diphosphate <=> Xanthine + 5-Phospho-alpha-D-ribose 1-diphosphate (R02142, EC 2.4.2.8). Catalysed by hypoxanthine phosphoribosyltransferase: hpt.
* Xanthosine 5'-phosphate => Xanthosine. Xanthosine 5'-phosphate + H2O <=> Xanthosine + Orthophosphate (R02719, EC 3.1.3.5). Catalysed by 5'-nucleotidase: DR90_1588.
* P1,P4-Bis(5'-adenosyl)tetraphosphate => ADP. P1,P4-Bis(5'-adenosyl)tetraphosphate + H2O <=> 2 ADP (R00125, EC 3.6.1.41). Catalysed by bis(5'-nucleosyl)-tetraphosphatase (symmetrical): apaH (DR90_865).
* ATP => AMP. ATP + H2O <=> AMP + Diphosphate (R00087, EC 3.6.1.9). Catalysed by nucleoside triphosphate diphosphatase: DR90_136.
* 3',5'-Cyclic AMP => AMP. 3',5'-Cyclic AMP + H2O <=> AMP (R00191, EC 3.1.4.53). Catalysed by 3',5'-cyclic-AMP phosphodiesterase: DR90_1533.
* Guanine => GMP. GMP + Diphosphate <=> Guanine + 5-Phospho-alpha-D-ribose 1-diphosphate (R01229, EC 2.4.2.8). Catalysed by hypoxanthine phosphoribosyltransferase: hpt.
* dGMP <=> Deoxyguanosine. dGMP + H2O <=> Deoxyguanosine + Orthophosphate (R01968, EC 3.1.3.5). Catalysed by 5'-nucleotidase: DR90_1588.
* dGMP <=> dGDP. ATP + dGMP <=> ADP + dGDP (R02090, EC 2.7.4.8). Catalysed by guanylate kinase: gmk.
* N6-Succino-2-amino-2'-deoxyadenylate => dZMP. N6-Succino-2-amino-2'-deoxyadenylate <=> dZMP + Fumarate (R12851, EC 4.3.2.2). Catalysed by adenylosuccinate lyase: purB.
* dZMP => dZDP. dZMP + ATP <=> dZDP + ADP (R12852, EC 2.7.4.8). Catalysed by guanylate kinase: gmk.
* dZDP => dZTP. dZDP + ATP <=> dZTP + ADP (R12853, EC 2.7.4.6). Catalysed by nucleoside-diphosphate kinase: ndk.
* GTP => GMP. GTP + H2O <=> GMP + Diphosphate (R00426, EC 3.6.1.9). Catalysed by nucleoside triphosphate diphosphatase: DR90_136.
* GTP => Guanosine 3'-diphosphate 5'-triphosphate. ATP + GTP <=> AMP + Guanosine 3'-diphosphate 5'-triphosphate (R00429, EC 2.7.6.5). Catalysed by GTP pyrophosphokinase: DR90_1753; GTP diphosphokinase / guanosine-3',5'-bis(diphosphate) 3'-diphosphatase: DR90_1555.
* Guanosine 3'-diphosphate 5'-triphosphate <=> Guanosine 3',5'-bis(diphosphate). Guanosine 3'-diphosphate 5'-triphosphate + H2O <=> Guanosine 3',5'-bis(diphosphate) + Orthophosphate (R03409, EC 3.6.1.11, 3.6.1.40). Catalysed by exopolyphosphatase / guanosine-5'-triphosphate,3'-diphosphate pyrophosphatase: DR90_231, DR90_331.
* Guanosine 3',5'-bis(diphosphate) <=> GDP. Guanosine 3',5'-bis(diphosphate) + H2O <=> GDP + Diphosphate (R00336, EC 3.1.7.2). Catalysed by GTP diphosphokinase / guanosine-3',5'-bis(diphosphate) 3'-diphosphatase: DR90_1555.
* IDP <=> ITP. ATP + IDP <=> ADP + ITP (R00722, EC 2.7.4.6). Catalysed by nucleoside-diphosphate kinase: ndk.
* ITP => IMP. ITP + H2O <=> IMP + Diphosphate (R00720, EC 3.6.1.66, 3.6.1.8). Catalysed by nucleoside triphosphate diphosphatase: DR90_136.
* dIDP <=> dITP. ATP + dIDP <=> ADP + dITP (R03530, EC 2.7.4.6). Catalysed by nucleoside-diphosphate kinase: ndk.
* Sulfate => Adenylyl sulfate. ATP + Sulfate <=> Diphosphate + Adenylyl sulfate (R00529, EC 2.7.7.4). Catalysed by sulfate adenylyltransferase subunit 1: cysN (DR90_1798); sulfate adenylyltransferase subunit 2: DR90_1799.

Name of this pathway: Purine metabolism - Moraxella catarrhalis 25240
KEGG pathway mcs00230
Class: Metabolism > Nucleotide metabolism

[Modules complete in this genome]
* De novo purine biosynthesis, PRPP + glutamine => IMP (M00048)
* Adenine ribonucleotide biosynthesis, IMP => ADP,ATP (M00049)
* Guanine ribonucleotide biosynthesis, IMP => GDP,GTP (M00050)
* Deoxyribonucleotide biosynthesis, ADP/GDP/CDP/UDP => dATP/dGTP/dCTP/dUTP (M00053)
* PRPP biosynthesis, ribose-5P => PRPP (M00005)
